neolinustatin bioactivation in an organism or community that the file does not name
Subsystem of C_acetobutylicum (DriesClose/Validation-PaRMMoSaHN), a genome-scale metabolic model of an organism or community that the file does not name. It holds 15 reactions and 8 genes.

- H2O + CELB => 2 beta-D-Glucose in the cytosol. cellobiose glucohydrolase (EC 3.2.1.21), encoded by BCPNCO_02160 or BCPNCO_03970 or BCPNCO_05680 or BCPNCO_05725 or BCPNCO_07340 or BCPNCO_07355 or BCPNCO_15145 or BCPNCO_19160.
- H2O + CELB => 2 D-Glucose in the cytosol. cellobiose glucohydrolase (EC 3.2.1.21), encoded by BCPNCO_02160 or BCPNCO_03970 or BCPNCO_05680 or BCPNCO_05725 or BCPNCO_07340 or BCPNCO_07355 or BCPNCO_15145 or BCPNCO_19160.
- H2O + alpha-Methyl-D-glucoside <=> D-Glucose + Methanol in the cytosol. beta-glucosidase (methyl-alpha-D-glucoside) (EC 3.2.1.21), encoded by BCPNCO_02160 or BCPNCO_03970 or BCPNCO_05680 or BCPNCO_05725 or BCPNCO_07340 or BCPNCO_07355 or BCPNCO_15145 or BCPNCO_19160.
- H2O + beta-Methylglucoside <=> D-Glucose + Methanol in the cytosol. beta-glucosidase (EC 3.2.1.21), encoded by BCPNCO_02160 or BCPNCO_03970 or BCPNCO_05680 or BCPNCO_05725 or BCPNCO_07340 or BCPNCO_07355 or BCPNCO_15145 or BCPNCO_19160.
- H2O + beta-D-Glucosyl-2-coumarinate => D-Glucose + 2-Coumarinate in the cytosol. beta-D-Glucosyl-2-coumarinate glucohydrolase (EC 3.2.1.21), encoded by BCPNCO_02160 or BCPNCO_03970 or BCPNCO_05680 or BCPNCO_05725 or BCPNCO_07340 or BCPNCO_07355 or BCPNCO_15145 or BCPNCO_19160.
- H2O + D-Glucoside => D-Glucose + ROH in the cytosol. D-Glucoside glucohydrolase (EC 3.2.1.21), encoded by BCPNCO_02160 or BCPNCO_03970 or BCPNCO_05680 or BCPNCO_05725 or BCPNCO_07340 or BCPNCO_07355 or BCPNCO_15145 or BCPNCO_19160.
- H2O + Cyanoglycoside => D-Glucose + Cyanohydrin in the cytosol. Cyanoglycoside glucohydrolase (EC 3.2.1.21), encoded by BCPNCO_02160 or BCPNCO_03970 or BCPNCO_05680 or BCPNCO_05725 or BCPNCO_07340 or BCPNCO_07355 or BCPNCO_15145 or BCPNCO_19160. KEGG R04949; MetaNetX MNXR109242.
- H2O + beta-Cellobiose => 2 beta-D-Glucose in the cytosol. cellobiose glucohydrolase (EC 3.2.1.21), encoded by BCPNCO_02160 or BCPNCO_03970 or BCPNCO_05680 or BCPNCO_05725 or BCPNCO_07340 or BCPNCO_07355 or BCPNCO_15145 or BCPNCO_19160.
- H2O + alpha-Cellobiose => 2 ALPHA-D-GLUCOSE in the cytosol. cellobiose glucohydrolase (EC 3.2.1.21), encoded by BCPNCO_02160 or BCPNCO_03970 or BCPNCO_05680 or BCPNCO_05725 or BCPNCO_07340 or BCPNCO_07355 or BCPNCO_15145 or BCPNCO_19160.
- H2O + Cyanoglycoside => beta-D-Glucose + Cyanohydrin in the cytosol. Cyanoglycoside glucohydrolase (EC 3.2.1.21), encoded by BCPNCO_02160 or BCPNCO_03970 or BCPNCO_05680 or BCPNCO_05725 or BCPNCO_07340 or BCPNCO_07355 or BCPNCO_15145 or BCPNCO_19160.
- H2O + Cyanoglycoside => Cyanohydrin + ALPHA-D-GLUCOSE in the cytosol. Cyanoglycoside glucohydrolase (EC 3.2.1.21), encoded by BCPNCO_02160 or BCPNCO_03970 or BCPNCO_05680 or BCPNCO_05725 or BCPNCO_07340 or BCPNCO_07355 or BCPNCO_15145 or BCPNCO_19160.
- H2O + beta-D-Glucosyl-2-coumarinate => beta-D-Glucose + 2-Coumarinate in the cytosol. beta-D-Glucosyl-2-coumarinate glucohydrolase (EC 3.2.1.21), encoded by BCPNCO_02160 or BCPNCO_03970 or BCPNCO_05680 or BCPNCO_05725 or BCPNCO_07340 or BCPNCO_07355 or BCPNCO_15145 or BCPNCO_19160.
- H2O + beta-D-Glucosyl-2-coumarinate => 2-Coumarinate + ALPHA-D-GLUCOSE in the cytosol. beta-D-Glucosyl-2-coumarinate glucohydrolase (EC 3.2.1.21), encoded by BCPNCO_02160 or BCPNCO_03970 or BCPNCO_05680 or BCPNCO_05725 or BCPNCO_07340 or BCPNCO_07355 or BCPNCO_15145 or BCPNCO_19160.
- H2O + Cellulose => beta-D-Glucose in the cytosol. 1,4-beta-D-Glucan glucohydrolase (EC 3.2.1.21), encoded by BCPNCO_02160 or BCPNCO_03970 or BCPNCO_05680 or BCPNCO_05725 or BCPNCO_07340 or BCPNCO_07355 or BCPNCO_15145 or BCPNCO_19160.
- 499 H2O + Cellulose-e0 => 500 D-Glucose in the extracellular space. Extracellular cellulose degradation (EC 3.2.1.21), encoded by BCPNCO_02160 or BCPNCO_03970 or BCPNCO_05680 or BCPNCO_05725 or BCPNCO_07340 or BCPNCO_07355 or BCPNCO_15145 or BCPNCO_19160.